Folate biosynthesis in Coprococcus eutactus
Subsystem of 33043.0 (lanl/friendlyNets), a genome-scale metabolic model of Coprococcus eutactus. It holds 13 reactions and 11 genes.
The model file names no subsystems; reactions are grouped by the subsystem or pathway that their identifiers have in BiGG, VMH, KEGG or MetaCyc, so a group may be only a fragment of its pathway.

1. ATP:2-amino-4-hydroxy-6-hydroxymethyl-7,8-dihydropteridine 6'-pyrophosphotransferase, EC 2.7.6.3
   6-hydroxymethyl dihydropterin + ATP → AMP + H+ + 2-Amino-4-hydroxy-6-hydroxymethyl-7-8-dihydropteridinediphosphate  (cytosol)
   Genes: folK

2. 2-amino-4-hydroxy-6-hydroxymethyl-7,8-dihydropteridine-diphosphate:4-aminobenzoate 2-amino-4-hydroxydihydropteridine-6-methenyltransferase, EC 2.5.1.15
   ABEE + 2-Amino-4-hydroxy-6-hydroxymethyl-7-8-dihydropteridinediphosphate → PPi + H+ + Dihydropteroate  (cytosol)
   Genes: folP or folK

3. 2-amino-4-hydroxy-6-hydroxymethyl-7,8-dihydropteridine:4-aminobenzoate 2-amino-4-hydroxydihydropteridine-6-methenyltransferase, EC 2.5.1.15
   ABEE + 6-hydroxymethyl dihydropterin ⇌ H2O + Dihydropteroate  (cytosol)
   Genes: folP or folK

4. 7,8-dihydropteroate:L-glutamate ligase (ADP-forming), EC 6.3.2.12, 6.3.2.17
   ATP + L-Glutamate + Dihydropteroate → ADP + Phosphate + H+ + Dihydrofolate  (cytosol)
   Genes: (NQ536_RS09085 or NQ536_RS04625) and (NQ536_RS09085 or NQ536_RS04625)

5. chorismate:L-glutamine aminotransferase, EC 2.6.1.85
   L-Glutamine + Chorismate ⇌ L-Glutamate + ADC  (cytosol)
   Genes: pabB

6. Tetrahydrofolate:L-glutamate gamma-ligase (ADP-forming), EC 6.3.2.17
   ATP + L-Glutamate + Tetrahydrofolate → THF-L-glutamate + ADP + Phosphate + H+  (cytosol)
   Genes: NQ536_RS09085 or NQ536_RS04625

7. 4-amino-4-deoxychorismate pyruvate-lyase, EC 4.1.3.38
   ADC → Pyruvate + H+ + ABEE  (cytosol)
   Genes: NQ536_RS10615

8. GTP 8,9-hydrolase, EC 3.5.4.16
   H2O + GTP → Formamidopyrimidine nucleoside triphosphate  (cytosol)
   Genes: folE

9. formamidopyrimidine nucleoside triphosphate amidohydrolase, EC 3.5.4.16
   Formamidopyrimidine nucleoside triphosphate + H2O ⇌ 2,5-Diaminopyrimidine nucleoside triphosphate + Formate + H+  (cytosol)
   Genes: folE

10. 2,5-Diaminopyrimidine nucleoside triphosphate mutase, EC 3.5.4.16
   2,5-Diaminopyrimidine nucleoside triphosphate ⇌ 2,5-Diamino-6-(5'-triphosphoryl-3',4'-trihydroxy-2'-oxopentyl)- amino-4-oxopyrimidine  (cytosol)
   Genes: folE

11. 2-Amino-4-hydroxy-6-(erythro-1,2,3-trihydroxypropyl) dihydropteridine triphosphate hydrolase, EC 3.5.4.16
   2,5-Diamino-6-(5'-triphosphoryl-3',4'-trihydroxy-2'-oxopentyl)- amino-4-oxopyrimidine → 7,8-Dihydroneopterin 3'-triphosphate + H2O  (cytosol)
   Genes: folE

12. 2-Amino-4-hydroxy-6-(erythro-1,2,3-trihydroxypropyl) dihydropteridine triphosphate phosphohydrolase (alkaline optimum), EC 3.1.3.1
   3 H2O + 7,8-Dihydroneopterin 3'-triphosphate → Dihydroneopterin + 3 Phosphate + 3 H+  (cytosol)
   Genes: NQ536_RS09080 or NQ536_RS00280 or NQ536_RS03865

13. 7-aminomethyl-7-carbaguanine:NADP+ oxidoreductase, EC 1.7.1.13
   Base Q + 2 NADP ⇌ 7-Cyano-7-deazaguanine + 2 NADPH + 3 H+  (cytosol)
   Genes: queF